Automatically generated model for Zebrafish-Brain-het - Zebrafish-Brain-het (SimonLammmm/ad-pd-retinoid): Transport, Peroxisomal
Organism: an organism or community that the file does not name
5 reactions.
The model file names no subsystems; reactions are grouped by the subsystem or pathway that their identifiers have in BiGG, VMH, KEGG or MetaCyc, so a group may be only a fragment of its pathway.

1. ATP transporter, peroxisomal (ATPtx)
   ATP [cytoplasm] ⇌ ATP [peroxisomal matrix]

2. H transporter, peroxisome (Htx)
   H+ [cytoplasm] ⇌ H+ [peroxisomal matrix]

3. NADH transporter, peroxisome (NADHtpu)
   NADH [cytoplasm] → NADH [peroxisomal matrix]

4. Exchange water, peroxisome (H2Otp)
   H2O [cytoplasm] ⇌ H2O [peroxisomal matrix]

5. Exchange oxygen, peroxisome (O2tp)
   O2 [cytoplasm] ⇌ O2 [peroxisomal matrix]